One subsystem of 698951.3 (emmamglass/bacterialvaginosis_interactions), a genome-scale metabolic model of Gardnerella vaginalis 75712: 7 reactions and 6 genes.
The model file names no subsystems; reactions are grouped by the subsystem or pathway that their identifiers have in BiGG, VMH, KEGG or MetaCyc, so a group may be only a fragment of its pathway.
Gene identifiers with a prefix, such as gvh:HMPREF9231_1244, appear to be sequence matches in KEGG and can belong to other species.

reaction | equation | compartment | EC | gene rule | PMID
1.1.1.8-RXN | Glycerol-3-phosphate + NAD ⇌ Glycerone-phosphate + NADH + H+ | cytosol | 1.1.1.8, 1.1.1.94 | gvh:HMPREF9231_1244 | -
Glycerol-3-Phosphate Dehydrogenase (Nad(P)+)-(Nadp) | NADP + Glycerol-3-phosphate ⇌ NADPH + H+ + Glycerone-phosphate | cytosol | 1.1.1.94 | gvh:HMPREF9231_1244 | -
Phsophatidyl-L-serine carboxy-lyase | ps_BS + H+ ⇌ Phosphatidylethanolamine + CO2 | cytosol | 4.1.1.65 | tts:Ththe16_1193 | -
CTP:phosphatidate cytidyltransferase | CTP + 1,2-diacyl-sn-glycerol 3-phosphate ⇌ PPi + CDP-diacylglycerol | cytosol | 2.7.7.41 | gvg:HMPREF0421_20811 | -
Cdp-Diacylglycerol:Phosphatidylglycerol 3-Phosphatidyltransferase | CDP-diacylglycerol + Phosphatidylglycerol ⇌ Cardiolipin + CMP + H+ | cytosol | 2.7.8.- | gvg:HMPREF0421_20814 | -
CDPdiacylglycerol:sn-glycerol-3-phosphate 3-phosphatidyltransferase | Glycerol-3-phosphate + CDP-diacylglycerol ⇌ Phosphatidylglycerophosphate + CMP + H+ | cytosol | 2.7.8.5 | gvg:HMPREF0421_20860 or gvg:HMPREF0421_20870 | -
CTP:sn-glycerol-3-phosphate cytidylyltransferase | CTP + Glycerol-3-phosphate ⇌ PPi + CDPglycerol | cytosol | 2.7.7.39 | - | -

Genes: gvh:HMPREF9231_1244, gvg:HMPREF0421_20814, gvg:HMPREF0421_20860, gvg:HMPREF0421_20870, tts:Ththe16_1193, gvg:HMPREF0421_20811

Subsystem: Glycerophospholipid metabolism